Lactococcus_lactis_subsp._cremoris_MG1363_GCF_000009425.1 (wupeng1998/PEAR), a genome-scale metabolic model of Lactococcus cremoris subsp. cremoris MG1363: subsystems with one or two reactions
The model file names no subsystems; reactions are grouped by the subsystem or pathway that their identifiers have in BiGG, VMH, KEGG or MetaCyc, so a group may be only a fragment of its pathway.

- Quinone + Succinate <=> Hydroquinone, p-Hydroquinone, Quinol, Reduced quinone + Fumarate in the cytosol. succinate:quinone oxidoreductase, encoded by WP_011835294.1.
- 1198 Isocitrate + 1198 Nicotinamide adenine dinucleotide => 1198 2-Oxoglutarate + 1198 CO2 + 1198 Nicotinamide adenine dinucleotide - reduced in the cytosol. Isocitrate dehydrogenase (NAD) (EC 1.1.1.286, 1.1.1.41), encoded by WP_011834646.1.
Subsystem: Citrate cycle (TCA cycle)

- Apo-[carboxylase], [Biotin carboxyl-carrier protein]-L-lysine + Biotinyl 5 AMP <=> AMP + Holo-[carboxylase] in the cytosol. Biotinyl-5'-AMP:apo-[carboxylase] ligase (AMP-forming), encoded by WP_011835703.1.
- Glutaryl-[acyl-carrier protein] methyl ester + Malonyl-[acyl-carrier protein] => Acyl carrier protein + 3-Ketopimeloyl-[acp] methyl ester, 3-Ketopimeloyl-[acyl-carrier protein] methyl ester + CO2 in the cytosol. glutaryl-[acp]-methyl-ester:malonyl-[acyl-carrier protein] C-acyltransferase (decarboxylating), encoded by WP_011835565.1.
Subsystem: Biotin metabolism

- Acetyl-CoA + D-Glucosamine 1-phosphate => N-Acetyl-alpha-D-glucosamine 1-phosphate + Coenzyme A in the cytosol. Acetyl-CoA:D-glucosamine-1-phosphate N-acetyltransferase, encoded by WP_011835789.1.
- Nicotinamide adenine dinucleotide + UDP-N-acetylmuramate <=> H+ + Nicotinamide adenine dinucleotide - reduced + UDP-N-acetyl-3-O-(1-carboxyvinyl)-D-glucosamine in the cytosol. UDP-N-acetylmuramate:NADP+ oxidoreductase, encoded by WP_011835202.1.
Subsystem: Amino sugar and nucleotide sugar metabolism

- Benzamide + H2O => Benzoate + Ammonium in the cytosol. Acylamide aminohydrolase, encoded by WP_011834267.1.
Subsystem: Aminobenzoate degradation

- 2-Naphthaldehyde, 2-Naphthalenecarboxaldehyde + H+ + Nicotinamide adenine dinucleotide - reduced => (2-Naphthyl)methanol, 2-Naphthalenemethanol, 2-Hydroxymethylnaphthalene + Nicotinamide adenine dinucleotide in the cytosol. (2-naphthyl)methanol:NAD+ oxidoreductase, encoded by WP_011836069.1.
Subsystem: Naphthalene degradation

- 3-Sulfocatechol, 2,3-Dihydroxybenzenesulfonate + H2O + O2 => 2-Hydroxymuconate + Sulfite in the cytosol. 2,3-dihydroxybenzenesulfonate 2,3-dioxygenase, encoded by WP_011835471.1.
- Coenzyme A + 3-Oxoadipyl-CoA => Acetyl-CoA + Succinyl-CoA in the cytosol. 3-oxoadipyl-CoA thiolase (EC 2.3.1.16, 2.3.1.174, 2.3.1.223), encoded by WP_014734990.1.
Subsystem: Benzoate degradation

- 4-Hydroxy-5-phenyltetrahydro-1,3-oxazin-2-one + Nicotinamide adenine dinucleotide => 5-Phenyl-1,3-oxazinane-2,4-dione + H+ + Nicotinamide adenine dinucleotide - reduced in the cytosol. 4-hydroxy-5-phenyltetrahydro-1,3-oxazin-2-one:NAD+ oxidoreductase, encoded by WP_011834896.1 or WP_011835724.1 or WP_011835724.1.
Subsystem: Drug metabolism - cytochrome P450

- 2,5-diketo-D-gluconate + H+ + Nicotinamide adenine dinucleotide phosphate - reduced => 2-Dehydro-L-idonate, 2-Dehydro-L-idonic acid, L-Sorbosonate, L-Sorbosonic acid, 2-Keto-L-gulonate, 2-Keto-L-gulonic acid, L-xylo-Hex-2-ulosonic acid, L-Ketoidonate, L-Ketoidonic acid + Nicotinamide adenine dinucleotide phosphate in the cytosol. 2-dehydro-L-idonate:NADP+ 5-oxidoreductase, encoded by WP_011835138.1.
Subsystem: ketogluconate metabolism

- Methylselenic acid, Methylseleninate + 2 H+ + 2 Nicotinamide adenine dinucleotide phosphate - reduced <=> 2 H2O + Methaneselenol + 2 Nicotinamide adenine dinucleotide phosphate in the cytosol. methaneselenol:NADP+ oxidoreductase, encoded by WP_011835420.1.
- H2O + Selenomethionine <=> 2-Oxobutanoate + Methaneselenol + Ammonium in the cytosol. Selenomethionine methanethiol-lyase (deaminating), encoded by WP_011835875.1.
Subsystem: Selenocompound metabolism

- Sedoheptulose 7-phosphate <=> D-glycero-alpha-D-manno-Heptose 7-phosphate in the cytosol. D-glycero-alpha-D-manno-heptose 7-phosphate aldose-ketose-isomerase, encoded by WP_011836013.1.
Subsystem: Lipopolysaccharide biosynthesis

- Linamarin, Phaseolunatin + H2O => Acetone cyanohydrin, alpha-Hydroxyisobutyronitrile, 2-Hydroxy-2-methylpropanenitrile, 2-Methyllactonitrile, Acetone cyanhydrin, 2-Hydroxyisobutyronitrile + Beta-D-Glucose in the cytosol. beta-D-glucoside glucohydrolase, encoded by WP_011835308.1.
Subsystem: Cyanoamino acid metabolism

- (3R)-3-Hydroxyacyl-[acyl-carrier protein] => trans-2,3-Dehydroacyl-[acyl-carrier protein], trans-2-Enoyl-[acyl-carrier protein] + H2O in the cytosol. (3R)-3-hydroxyacyl-[acyl-carrier protein] hydro-lyase (trans-2-enoyl-[acyl-carrier protein]-forming), encoded by WP_011675575.1.
Subsystem: fatty acid elongation -- saturated

- 6-Phospho-D-gluconate + Nicotinamide adenine dinucleotide => CO2 + H+ + Nicotinamide adenine dinucleotide - reduced + D-Ribulose 5-phosphate in the cytosol. 6-phospho-D-gluconate:NAD+ 2-oxidoreductase (decarboxylating), encoded by WP_011836101.1 or WP_011834606.1.
Subsystem: heterolactic fermentation

- L-alanine-D-glutamate-meso-2,6-diaminoheptanedioate [periplasm] + ATP [cytosol] + H2O [cytosol] => L-alanine-D-glutamate-meso-2,6-diaminoheptanedioate [cytosol] + ADP [cytosol] + H+ [cytosol] + Phosphate [cytosol]. Tripeptide (LalaDgluMdap) transport via ABC system (periplasm), encoded by WP_011834692.1 or WP_011834423.1 or WP_011675407.1.
- L-alanine-D-glutamate-meso-2,6-diaminoheptanedioate-D-alanine [periplasm] + ATP [cytosol] + H2O [cytosol] => L-alanine-D-glutamate-meso-2,6-diaminoheptanedioate-D-alanine [cytosol] + ADP [cytosol] + H+ [cytosol] + Phosphate [cytosol]. Tetrapeptide (LalaDgluMdapDala) transport via ABC system (periplasm), encoded by WP_011834692.1 or WP_011834423.1 or WP_011675407.1.
Subsystem: Murein Recycling

- ATP + H2O => ADP + H+ + Phosphate in the cytosol. ATP maintenance requirement (EC 3.6.1.15, 3.6.1.3, 3.6.1.5, 3.6.1.8, 3.6.3.1, 3.6.3.10, 3.6.3.11, 3.6.3.12, 3.6.3.14, 3.6.3.15, 3.6.3.16, 3.6.3.17, 3.6.3.18, 3.6.3.19, 3.6.3.2, 3.6.3.20, 3.6.3.21, 3.6.3.22, 3.6.3.23, 3.6.3.24, 3.6.3.25, 3.6.3.26, 3.6.3.27, 3.6.3.28, 3.6.3.29, 3.6.3.3, 3.6.3.30, 3.6.3.31, 3.6.3.32, 3.6.3.33, 3.6.3.34, 3.6.3.35, 3.6.3.36, 3.6.3.37, 3.6.3.38, 3.6.3.39, 3.6.3.4, 3.6.3.40, 3.6.3.41, 3.6.3.42, 3.6.3.43, 3.6.3.44, 3.6.3.46, 3.6.3.47, 3.6.3.48, 3.6.3.49, 3.6.3.5, 3.6.3.50, 3.6.3.51, 3.6.3.52, 3.6.3.53, 3.6.3.54, 3.6.3.6, 3.6.3.7, 3.6.3.8, 3.6.3.9, 3.6.4.1, 3.6.4.10, 3.6.4.11, 3.6.4.12, 3.6.4.13, 3.6.4.2, 3.6.4.3, 3.6.4.4, 3.6.4.5, 3.6.4.6, 3.6.4.7, 3.6.4.8, 3.6.4.9), encoded by WP_011676712.1.
Subsystem: Biomass and maintenance functions

- Two linked disacharide pentapeptide murein units (uncrosslinked, middle of chain) [periplasm] + Undecaprenyl-diphospho-N-acetylmuramoyl-(N-acetylglucosamine)-L-ala-D-glu-meso-2,6-diaminopimeloyl-D-ala-D-ala [cytosol] => H+ [cytosol] + Three linked disacharide pentapeptide murein units (uncrosslinked, middle of chain) [periplasm] + Undecaprenyl diphosphate [cytosol]. Murein polymerizing transglycosylase 2 (three linked units) (EC 2.4.1.129, 3.4.16.4), encoded by WP_011836033.1.
Subsystem: Murein Biosynthesis

- 2 Hydroxybutyrate + Nicotinamide adenine dinucleotide <=> 2-Oxobutanoate + H+ + Nicotinamide adenine dinucleotide - reduced in the cytosol. 2 HydroxybutyrateNAD oxidoreductase (EC 1.1.1.27), encoded by WP_011834445.1.
Subsystem: Propanoate metabolism

- N-Acetyl-D-glucosamine 6-phosphate <=> N-Acetyl-D-glucosamine 1-phosphate in the cytosol. Phosphoacetylglucosamine mutase (EC 5.4.2.3), encoded by WP_011834493.1.
- UDP-N-acetyl-D-glucosamine <=> UDP N acetyl D galactosamine in the cytosol. UDP N acetylglucosamine 4 epimerase (EC 5.1.3.2, 5.1.3.7), encoded by WP_011835924.1.
Subsystem: Aminosugars metabolism

- 5-amino-1-(5-phospho-D-ribosyl)imidazole-4-carboxylate + H+ => 5-amino-1-(5-phospho-D-ribosyl)imidazole + CO2 in the cytosol. Phosphoribosylaminoimidazole carboxylase (EC 4.1.1.21), encoded by WP_011676459.1 and WP_011834931.1.
Subsystem: IMP Biosynthesis

- 2 methylbutyraldehyde + H+ + Nicotinamide adenine dinucleotide phosphate - reduced => 2 methyl 1 butanol + Nicotinamide adenine dinucleotide phosphate in the cytosol. Aldehyde dehydrogenase  2 methylbutanol  NADP (EC 1.1.1.2, 1.1.1.21), encoded by WP_011675296.1.
Subsystem: Complex Alcohol Metabolism

- H+ + Nicotinate + 5-Phospho-alpha-D-ribose 1-diphosphate => Nicotinate D-ribonucleotide + Diphosphate in the cytosol. NAPRTase (rev) (EC 2.4.2.11), encoded by WP_011835322.1.
Subsystem: Nicotinate and nicotinamide metabolism

- ATP + Bicarbonate + Pyruvate => ADP + H+ + Oxaloacetate + Phosphate in the cytosol. Pyruvate carboxylase (EC 6.4.1.1), encoded by WP_011834643.1 or WP_011835562.1 or WP_011835564.1.
- Dihydrolipoamide + Nicotinamide adenine dinucleotide <=> H+ + Lipoamide + Nicotinamide adenine dinucleotide - reduced in the cytosol. Pyruvate dehydrogenase (dihydrolipoamide dehydrogenase) reversible (EC 1.8.1.4), encoded by WP_011834174.1 or WP_011835999.1.
Subsystem: TCA cycle

- GTP + 3 H2O => 2 5 Diamino 6 hydroxy 4 5 phosphoribosylamino pyrimidine + Formate + 2 H+ + Diphosphate in the cytosol. GTP cyclohydrolase II, encoded by WP_011835372.1.
- 2 5 Diamino 6 hydroxy 4 5 phosphoribosylamino pyrimidine + H2O + H+ => 5-Amino-6-(5'-phosphoribosylamino)uracil + Ammonium in the cytosol. Diaminohydroxyphosphoribosylaminopyrimidine deaminase, encoded by WP_011835374.1.
Subsystem: Riboflavin metabolism

- CTP + Glycerol 3-phosphate + H+ => CDPglycerol + Diphosphate in the cytosol. Glycerol-3-phosphate cytidylyltransferase (EC 2.7.7.39), encoded by WP_011835434.1.
Subsystem: Teichoic acid biosynthesis

- Farnesyl diphosphate + 7 Isopentenyl diphosphate => All trans Decaprenyl diphosphate + 7 Diphosphate in the cytosol. Decaprenyl synthase (EC 2.5.1.91), encoded by WP_011836054.1.
- All trans Decaprenyl diphosphate + Isopentenyl diphosphate => Diphosphate + Undecaprenyl diphosphate in the cytosol. Undecaprenyl-diphosphate synthase, encoded by WP_011836054.1.
Subsystem: Polyprenyl Metabolism

- (R)-S-Lactoylglutathione <=> Reduced glutathione + Methylglyoxal in the cytosol. Glyoxalase I; Ni-dependent (EC 4.4.1.5), encoded by WP_011675393.1.
Subsystem: Calvin cycle/Pentose phosphate pathway

- Adenosine 5'-phosphosulfate + Reduced thioredoxin => AMP + 2 H+ + Sulfite + Oxidized thioredoxin in the cytosol. Adenosine 5'-phosphosulfate reductase; (EC 1.8.4.10), encoded by WP_011834760.1.
Subsystem: Sulfur metabolism

- Carboxymycobactin T (R=8 carbon, final carbon is carboxyl group) [cytosol] + Iron (Fe3+) [extracellular space] => Iron(III) chelated carboxymycobactin T (R=8 carbon, final carbon is carboxyl group) [cytosol]. CMCBTFL, encoded by WP_011835099.1.
- Iron(III) chelated carboxymycobactin T (R=8 carbon, final carbon is carboxyl group) => Carboxymycobactin T (R=8 carbon, final carbon is carboxyl group) + Iron (Fe3+) in the cytosol. CMCBTFU, encoded by WP_011835099.1.
Subsystem: Redox Metabolism

- 4-Aminobutanoate [cytosol] + L-Glutamate [extracellular space] <=> 4-Aminobutanoate [extracellular space] + L-Glutamate [cytosol]. 4-aminobutyrate/glutamate antiport, encoded by WP_014735013.1.
Subsystem: Putative Transporters

- 3 ADP [cytosol] + 10 H+ [periplasm] + 3 Phosphate [cytosol] => 3 ATP [cytosol] + 3 H2O [cytosol] + 7 H+ [cytosol]. ATP synthase (10 protons for 3 ATP) (periplasm), encoded by WP_014735119.1 or WP_011835691.1. Closed in the default model.
- 3 ADP [cytosol] + 10 H+ [extracellular space] + 3 Phosphate [cytosol] => 3 ATP [cytosol] + 3 H2O [cytosol] + 7 H+ [cytosol]. ATP synthase (10 protons for three ATP), encoded by WP_014735119.1 or WP_011835691.1. Closed in the default model.
Subsystem: Energy Metabolism

- (R)-3-Hydroxybutyryl-CoA <=> Crotonoyl-CoA + H2O in the cytosol. (3R)-3-Hydroxybutanoyl-CoA hydro-lyase (EC 4.2.1.55), encoded by WP_011835158.1.
- 4 Hydroxy 2 oxoglutarate <=> Glyoxylate + Pyruvate in the cytosol. 2-dehydro-3-deoxy-phosphogluconate aldolase (EC 4.1.3.16, 4.1.3.42), encoded by WP_011676669.1.
Subsystem: Glyoxylate and dicarboxylate metabolism

- Dihydroneopterin => 2 Amino 4 hydroxy 6 hydroxymethyl 7 8 dihydropteridine + Glycolaldehyde in the cytosol. Dihydroneopterin aldolase, encoded by WP_011835210.1 or WP_011835211.1.
- 2 Amino 4 hydroxy 6 hydroxymethyl 7 8 dihydropteridine + ATP => 2 Amino 4 hydroxy 6 hydroxymethyl 7 8 dihydropteridine diphosphate C7H8N5O8P2 + AMP in the cytosol. ATP:2-amino-4-hydroxy-6-hydroxymethyl-7,8-dihydropteridine 6'-pyrophosphotransferase, encoded by WP_011835210.1.
Subsystem: Folate biosynthesis

- 5-amino-1-(5-phospho-D-ribosyl)imidazole + ATP + CO2 + H2O => 5-amino-1-(5-phospho-D-ribosyl)imidazole-4-carboxylate + ADP + 2 H+ + Phosphate in the cytosol. Phosphoribosylaminoimidazole carboxylase  ATP dependent, encoded by WP_011676459.1 and WP_011834931.1.
Subsystem: Purine metabolism (De novo)

- ATP + L-Lysine + UDP-N-acetylmuramoyl-L-alanyl-D-glutamate => ADP + 2 H+ + Phosphate + UDP-N-acetylmuramoyl-L-alanyl-D-glutamyl-L-lysine in the cytosol. UDP N acetylmuramoyl L alanyl D glutamate lysine synthetase alpha glutamate, encoded by WP_011835317.1 or WP_011835723.1.
Subsystem: Cplx Carb

- Acetyl-CoA + [Acetyl-CoA:carbon-dioxide ligase (ADP-forming)]-CO2 => Apo-[acetyl-CoA:carbon-dioxide ligase (ADP-forming)] + H+ + Malonyl CoA in the cytosol. ACCD3, encoded by WP_011835561.1.
Subsystem: Mycolic acid pathway

- Glycine + 4 Hydroxyphenylacetyl CoA <=> Coenzyme A + 4-Hydroxyphenylacetylglycine in the cytosol. X, encoded by WP_014734990.1.
Subsystem: Tyrosine metabolism

- Acetyl-ACP + 4 Malonyl-[acyl-carrier protein] + 8 Nicotinamide adenine dinucleotide phosphate - reduced => 4 Acyl carrier protein + 4 CO2 + Decanoyl acyl carrier protein + 8 Nicotinamide adenine dinucleotide phosphate in the cytosol. X, encoded by WP_011835563.1 or WP_011834571.1.
Subsystem: Fatty acid biosynthesis             (decanoic acid; c10:0)

- 6 Malonyl-[acyl-carrier protein] + 12 Nicotinamide adenine dinucleotide phosphate - reduced + Propanoyl-ACP => 6 Acyl carrier protein + 6 CO2 + 12 Nicotinamide adenine dinucleotide phosphate + Pentadecanoyl-ACP in the cytosol. X, encoded by WP_011835563.1 or WP_011834571.1.
Subsystem: Fatty acid biosynthesis     (pentadecanoic acid; c15:0)

- 6 Malonyl-[acyl-carrier protein] + 11 Nicotinamide adenine dinucleotide phosphate - reduced + Propanoyl-ACP => 6 Acyl carrier protein + 6 CO2 + 11 Nicotinamide adenine dinucleotide phosphate + Pentadecenoyl-ACP in the cytosol. X, encoded by WP_011835563.1 or WP_011834571.1.
Subsystem: Fatty acid biosynthesis     (pentadecenoic acid; c15:1)

- Acetyl-ACP + 7 Malonyl-[acyl-carrier protein] + 14 Nicotinamide adenine dinucleotide phosphate - reduced => 7 Acyl carrier protein + 7 CO2 + Hexanoyl acyl carrier protein + 14 Nicotinamide adenine dinucleotide phosphate in the cytosol. X, encoded by WP_011835563.1 or WP_011834571.1.
Subsystem: Fatty acid biosynthesis      (hexadecanoic acid; c16:0)

- Acetyl-ACP + 7 Malonyl-[acyl-carrier protein] + 13 Nicotinamide adenine dinucleotide phosphate - reduced => 7 Acyl carrier protein + 7 CO2 + Hexadecenoyl-ACP + 13 Nicotinamide adenine dinucleotide phosphate in the cytosol. X, encoded by WP_011835563.1 or WP_011834571.1.
Subsystem: Fatty acid biosynthesis      (hexadecenoic acid; c16:1)

- Acetyl-ACP + 8 Malonyl-[acyl-carrier protein] + 16 Nicotinamide adenine dinucleotide phosphate - reduced => 8 Acyl carrier protein + 8 CO2 + 16 Nicotinamide adenine dinucleotide phosphate + Octanoyl acyl carrier protein in the cytosol. X, encoded by WP_011835563.1 or WP_011834571.1.
Subsystem: Fatty acid biosynthesis      (octadecanoic acid; c18:0)

- Acetyl-ACP + 8 Malonyl-[acyl-carrier protein] + 15 Nicotinamide adenine dinucleotide phosphate - reduced => 8 Acyl carrier protein + 8 CO2 + 15 Nicotinamide adenine dinucleotide phosphate + Octadecenoyl-ACP in the cytosol. X, encoded by WP_011835563.1 or WP_011834571.1.
Subsystem: Fatty acid biosynthesis      (octadecenoic acid; c18:1)

- 8 Malonyl-[acyl-carrier protein] + 15 Nicotinamide adenine dinucleotide phosphate - reduced + Propanoyl-ACP => 8 Acyl carrier protein + 8 CO2 + 15 Nicotinamide adenine dinucleotide phosphate + Nonadecenoyl-ACP in the cytosol. X, encoded by WP_011835563.1 or WP_011834571.1.
Subsystem: Fatty acid biosynthesis     (nonadecenoic acid; c19:1)

- Acetyl-ACP + 9 Malonyl-[acyl-carrier protein] + 18 Nicotinamide adenine dinucleotide phosphate - reduced => 9 Acyl carrier protein + 9 CO2 + Eicosanoyl-ACP + 18 Nicotinamide adenine dinucleotide phosphate in the cytosol. X, encoded by WP_011835563.1 or WP_011834571.1.
Subsystem: Fatty acid biosynthesis          (eicosanoic acid; c20:0)

- O2 + Sarcosine + 5,6,7,8-Tetrahydrofolate => Glycine + Hydrogen peroxide + 5,10-Methylenetetrahydrofolate in the cytosol. Sarcosine oxidase  tetrahydrofolate dependent, encoded by WP_011834342.1.
- Coenzyme A + 3 dehydrocarnitine coenzyme A <=> Acetyl-CoA + Glycine betaine coenzyme A in the cytosol. Glycine betaine CoA C acetyltransferase, encoded by WP_014734990.1.
Subsystem: Alternate Carbon and Nitrogen source, Amines and Polyamines Metabolism

- Choline + Nicotinamide adenine dinucleotide => Betaine aldehyde + H+ + Nicotinamide adenine dinucleotide - reduced in the cytosol. Choline dehydrogenase (EC 1.1.1.1, 1.1.99.1), encoded by WP_011836069.1.
Subsystem: Other Amino Acid Metabolism

- L-Malate + Nicotinamide adenine dinucleotide phosphate => CO2 + Nicotinamide adenine dinucleotide phosphate - reduced + Pyruvate in the cytosol. Malic enzyme (NADP) (EC 1.1.1.40), encoded by WP_011835459.1.
Subsystem: Anaplerotic Reactions

- 2 H+ + 2 Superoxide anion => Hydrogen peroxide + O2 in the cytosol. Superoxide dismutase (EC 1.15.1.1), encoded by WP_003131560.1.
Subsystem: ROS Detoxification

- Farnesyl diphosphate + Isopentenyl diphosphate => Geranylgeranyl diphosphate + Diphosphate in the cytosol. Farnesyltranstransferase (EC 2.5.1.29), encoded by WP_014572853.1.
- Acetoacetyl-CoA + Acetyl-CoA + H2O => Coenzyme A + H+ + Hydroxymethylglutaryl CoA in the cytosol. Hydroxymethylglutaryl CoA synthase (EC 2.3.3.10), encoded by WP_011834875.1.
Subsystem: Cholesterol metabolism

- Phosphate + N Ribosylnicotinamide <=> H+ + Nicotinamide + Alpha-D-Ribose 1-phosphate in the cytosol. Purine nucleoside phosphorylase (EC 2.4.2.1), encoded by WP_011675883.1.
- H+ + Nicotinate + Alpha-D-Ribose 1-phosphate => Nicotinate D-ribonucleoside + Phosphate in the cytosol. Nucleotide phosphatase (EC 2.4.2.1), encoded by WP_011675883.1.
Subsystem: NAD Metabolism

- 2-Oxoglutarate + L-Tryptophan <=> L-Glutamate + Indolepyruvate in the cytosol. Tryptophan transaminase (EC 2.6.1.27), encoded by WP_011834170.1.
Subsystem: Tryptophan metabolism

- H+ + Nicotinamide adenine dinucleotide phosphate - reduced + D-Xylose => Nicotinamide adenine dinucleotide phosphate + Xylitol in the cytosol. Xylose reductase (EC 1.1.1.21, 1.1.1.307), encoded by WP_011675296.1.
Subsystem: Xylose Metabolism

- Acetyl-CoA + 20 H+ + 7 Malonyl CoA + 14 Nicotinamide adenine dinucleotide phosphate - reduced => 7 CO2 + 8 Coenzyme A + 6 H2O + Hexadecanoate (n-C16:0) + 14 Nicotinamide adenine dinucleotide phosphate in the cytosol. B-ketoacyl synthetase (palmitate, n-C16:0) (EC 2.3.1.41, 2.3.1.85), encoded by WP_011835565.1 and WP_011835568.1.
Subsystem: Fatty acid elongation

- Flavin adenine dinucleotide oxidized + Glycerol 3-phosphate => Dihydroxyacetone phosphate + Flavin adenine dinucleotide reduced in the cytosol. Glycerol-3-phosphate dehydrogenase (FAD) (EC 1.1.5.3, 1.1.99.5), encoded by WP_011835006.1.
- Coenzyme A + Ferredoxin (oxidized form 4:2) + Pyruvate <=> Acetyl-CoA + CO2 + Ferredoxin (reduced form 4:2) + H+ in the cytosol. Pyruvate synthase, encoded by WP_011834489.1.
Subsystem: Central Metabolism

- S-Acetyldihydrolipoamide + Coenzyme A <=> Acetyl-CoA + Dihydrolipoamide in the cytosol. Pyruvate dehydrogenase (dihydrolipoamide) reversible (EC 2.3.1.12, 2.3.1.168), encoded by WP_011834175.1.
Subsystem: Gluconeogenesis

- Chorismate + Ammonium => Anthranilate + H2O + H+ + Pyruvate in the cytosol. Anthranilate synthase 2 (EC 4.1.3.27), encoded by WP_011834957.1 and WP_011835055.1.
- L-Arogenate => CO2 + H2O + L-Phenylalanine in the cytosol. L-Arogenate hydro-lyase (EC 4.2.1.51, 4.2.1.91), encoded by WP_011836110.1.
Subsystem: Phenylalanine, tyrosine and tryptophan biosynthesis

- D-4'-Phosphopantothenate + ATP + L-Cysteine => N-((R)-4-Phosphopantothenoyl)-L-cysteine + AMP + H+ + Diphosphate in the cytosol. 4'-Phosphopantothenate:L-cysteine ligase (EC 6.3.2.5), encoded by WP_011834574.1.
Subsystem: CoA Biosynthesis

- 3-Oxopimeloyl-CoA + Coenzyme A <=> Acetyl-CoA + Glutaryl-CoA mitochondria + 5 H+ in the cytosol. Oxopimelylcoa:glutarylcoa acyltransferase (EC 2.3.1.16), encoded by WP_014734990.1.
Subsystem: Aromatic Compound degradation

- H2O + Xylan (4 backbone units, 1 glcur side chain) <=> D-Glucuronate + Xylotetraose in the cytosol. Alpha-glucuronidase, de-branching xylan, encoded by WP_011835070.1.
Subsystem: Xylan Metabolism

- 2-Oxoglutarate + H+ + Isochorismate => 2-Succinyl-6-hydroxy-2,4-cyclohexadiene-1-carboxylate + CO2 + Pyruvate in the cytosol. 2 succinyl 6 hydroxy 2 4 cyclohexadiene 1 carboxylate synthase (EC 2.2.1.9, 2.5.1.64, 4.1.1.71, 4.1.3.-, 4.2.99.20), encoded by WP_011835600.1.
Subsystem: Ubiquinone and other terpenoid-quinone biosynthesis

- 5-amino-1-(5-phospho-D-ribosyl)imidazole + H2O => 4-Amino-5-hydroxymethyl-2-methylpyrimidine + Glycolaldehyde + 0.5 O2 + Phosphate in the cytosol. 4 amino 5 hydroxymethyl 2 methylpyrimidine synthetase, encoded by WP_011834441.1 or WP_011835302.1.
- 2 Demethylmenaquinone 7 + S-Adenosyl-L-methionine + Nicotinamide adenine dinucleotide phosphate - reduced => S-Adenosyl-L-homocysteine + Menaquinol 7 + Nicotinamide adenine dinucleotide phosphate in the cytosol. S adenosylmethione2 demthylmenaquinone methyltransferase  menaquinone 7, encoded by WP_011834739.1.
Subsystem: Coenzymes and prosthetic groups

- D-Glucuronate + H+ + Nicotinamide adenine dinucleotide phosphate - reduced <=> L-gulonate + Nicotinamide adenine dinucleotide phosphate in the cytosol. Gulonate dehydrogenase (EC 1.1.1.19, 1.1.1.2), encoded by WP_011675296.1.
Subsystem: Pentose and glucuronate interconversions

- O-Acetyl-L-serine + Selenide => Acetate + Selenocysteine in the cytosol. O3-Acetyl-L-serine acetate-lyase (adding hydrogen sulfide) (EC 2.5.1.47), encoded by WP_011834194.1 or WP_011835559.1.
Subsystem: Metabolism of other amino acids: Selenoamino acid metabolism

- DTDPglucose <=> Dtdp-galactose in the cytosol. UDPglucose 4-epimerase, encoded by WP_011835924.1.
Subsystem: Nucleotide sugars metabolism

- Coenzyme A + Phenylacetylglycine <=> Glycine + Phenylacetyl-CoA in the cytosol. X, encoded by WP_014734990.1.
Subsystem: Phenylalanine metabolism

- 3 Malonyl-[acyl-carrier protein] + 6 Nicotinamide adenine dinucleotide phosphate - reduced + Propanoyl-ACP => 3 Acyl carrier protein + 3 CO2 + 6 Nicotinamide adenine dinucleotide phosphate + Nonanoyl-ACP in the cytosol. X, encoded by WP_011835563.1 or WP_011834571.1.
Subsystem: Fatty acid biosynthesis             (nonanoic acid; c9:0)

- 4 Malonyl-[acyl-carrier protein] + 8 Nicotinamide adenine dinucleotide phosphate - reduced + Propanoyl-ACP => 4 Acyl carrier protein + 4 CO2 + 8 Nicotinamide adenine dinucleotide phosphate + Undecanoyl-ACP in the cytosol. X, encoded by WP_011835563.1 or WP_011834571.1.
Subsystem: Fatty acid biosynthesis         (undecanoic acid; c11:0)

- Acetyl-ACP + 5 Malonyl-[acyl-carrier protein] + 10 Nicotinamide adenine dinucleotide phosphate - reduced => 5 Acyl carrier protein + 5 CO2 + Dodecanoyl-[acp] + 10 Nicotinamide adenine dinucleotide phosphate in the cytosol. X, encoded by WP_011835563.1 or WP_011834571.1.
Subsystem: Fatty acid biosynthesis         (dodecanoic acid; c12:0)

- 5 Malonyl-[acyl-carrier protein] + 10 Nicotinamide adenine dinucleotide phosphate - reduced + Propanoyl-ACP => 5 Acyl carrier protein + 5 CO2 + 10 Nicotinamide adenine dinucleotide phosphate + Tridecanoyl-ACP in the cytosol. X, encoded by WP_011835563.1 or WP_011834571.1.
Subsystem: Fatty acid biosynthesis           (tridecanoic acid; c13:0)

- Acetyl-ACP + 6 Malonyl-[acyl-carrier protein] + 12 Nicotinamide adenine dinucleotide phosphate - reduced => 6 Acyl carrier protein + 6 CO2 + 12 Nicotinamide adenine dinucleotide phosphate + Tetradecanoyl-ACP in the cytosol. X, encoded by WP_011835563.1 or WP_011834571.1.
Subsystem: Fatty acid biosynthesis       (tetradecanoic acid; c14:0)

- 7 Malonyl-[acyl-carrier protein] + 14 Nicotinamide adenine dinucleotide phosphate - reduced + Propanoyl-ACP => 7 Acyl carrier protein + 7 CO2 + Heptadecanoyl-ACP + 14 Nicotinamide adenine dinucleotide phosphate in the cytosol. X, encoded by WP_011835563.1 or WP_011834571.1.
Subsystem: Fatty acid biosynthesis     (heptadecanoic acid; c17:0)

- 7 Malonyl-[acyl-carrier protein] + 13 Nicotinamide adenine dinucleotide phosphate - reduced + Propanoyl-ACP => 7 Acyl carrier protein + 7 CO2 + Heptadecenoyl-ACP + 13 Nicotinamide adenine dinucleotide phosphate in the cytosol. X, encoded by WP_011835563.1 or WP_011834571.1.
Subsystem: Fatty acid biosynthesis     (heptadecenoic acid; c17:1)

- 8 Malonyl-[acyl-carrier protein] + 16 Nicotinamide adenine dinucleotide phosphate - reduced + Propanoyl-ACP => 8 Acyl carrier protein + 8 CO2 + 16 Nicotinamide adenine dinucleotide phosphate + Nonadecanoyl-ACP in the cytosol. X, encoded by WP_011835563.1 or WP_011834571.1.
Subsystem: Fatty acid biosynthesis     (nonadecanoic acid; c19:0)

- 2 methylbutyraldehyde + Coenzyme A + Nicotinamide adenine dinucleotide => 3 H+ + Isobutyryl-CoA + Nicotinamide adenine dinucleotide - reduced in the cytosol. X, encoded by WP_011836069.1.
- 1198 2-Oxoglutarate + 1198 D-Alanine <=> 1198 D-Glutamate + 1198 Pyruvate in the cytosol. D-alanine transaminase (EC 2.6.1.21), encoded by WP_011835981.1.
Subsystem: Stickland Reaction

- ATP [cytosol] + H2O [cytosol] + Undecaprenyl diphospho 2 acetamido 2 deoxy D quinovose [cytosol] => ADP [cytosol] + H+ [cytosol] + Phosphate [cytosol] + Undecaprenyl diphospho 2 acetamido 2 deoxy D quinovose [periplasm]. O specific antigen  B band  Pputida transport via ABC system  periplasm, encoded by WP_011835448.1.
Subsystem: Cell Envelope Biosynthesis, O antigen Biosynthesis

- (R)-2-Methylmalate <=> 2-Methylmaleate + H2O in the cytosol. (R)-2-Methylmalate hydro-lyase (2-methylmaleate-forming), encoded by WP_011835163.1.
Subsystem: Valine, leucine and isoleucine biosynthesis

- ATP + L-Isoleucine + TRNA(Ile) => AMP + L-Isoleucyl-tRNA(Ile) + Diphosphate in the cytosol. Isoleucyl-tRNA synthetase (EC 6.1.1.5), encoded by WP_011835768.1.
Subsystem: tRNA charging

- Trans-Aconitate <=> Cis-Aconitate in the cytosol. Aconitate isomerase (spontaneous) (EC 5.3.3.7), spontaneous (no gene).
Subsystem: Alternate Carbon

- Dehydroglycine + H2O + H+ => Glyoxylate + Ammonium in the cytosol. Dehydroglycine Hydratase, spontaneous (no gene).
Subsystem: Glyoxylate Metabolism

- 5'-deoxyribose => in the cytosol. Sink needed to allow 5'-deoxyribose to leave system, spontaneous (no gene).
- Glycolaldehyde => in the cytosol. DMgcald[c], encoded by Unknow.
Subsystem: Intracellular demand

- 5990 H+ + 3594 Nicotinamide adenine dinucleotide phosphate - reduced + 1198 Sulfite => 3594 H2O + 1198 Hydrogen sulfide + 3594 Nicotinamide adenine dinucleotide phosphate in the cytosol. X, encoded by WP_011834489.1.
Subsystem: Sulfite metabolism

- 1198 Coenzyme A + 1198 FMN + 1198 H+ + 1198 Pyruvate => 1198 Acetyl-CoA + 1198 CO2 + 1198 Reduced FMN in the cytosol. PDH2, encoded by WP_011834489.1.
Subsystem: Glycolysis

- DUMP + Reduced FMN + 5,10-Methylenetetrahydrofolate => DTMP + FMN + 5,6,7,8-Tetrahydrofolate in the cytosol. TMDSf (EC 2.1.1.45), encoded by Unknow.
Subsystem: Nucleotide interconversion

- 1198 N1-(5-Phospho-D-ribosyl)glycinamide + 1198 H2O + 1198 5,10-Methenyltetrahydrofolate => 1198 N2-Formyl-N1-(5-phospho-D-ribosyl)glycinamide + 2396 H+ + 1198 5,6,7,8-Tetrahydrofolate in the cytosol. X, encoded by WP_011676469.1.
Subsystem: One carbon pool by folate